blankName (saracardoso/Metabolic_Models): Glycosphingolipid metabolism
Organism: Homo sapiens
21 reactions and 78 genes.

1. MAR00787, EC 3.2.1.45
   glucosylceramide pool + H2O -> ceramide pool + glucose  (lysosome)
   Genes: GBA1 or SAPCD1

2. MAR00794, EC 3.1.6.2
   dehydroepiandrosterone sulfate + H2O -> dehydroepiandrosterone + H+ + sulfate  (cytosol)
   Genes: STS

3. MAR00797, EC 3.1.4.12
   H2O + SM pool -> ceramide pool + H+ + phosphocholine  (lysosome)
   Genes: SMPD3 or SMPD2 or SMPD4 or SMPD1 or ENPP7 Closed in the default model.

4. MAR00808, EC 3.2.1.52
   globoside + H2O -> globotriaosylceramide + N-acetylgalactosamine  (lysosome)
   Genes: HEXB or HEXD or HEXA

5. MAR00804, EC 3.2.1.52
   globotriaosylceramide + H2O -> galactose + LacCer pool  (lysosome)
   Genes: HEXB or HEXD or HEXA

6. MAR00832, EC 3.2.1.23
   GM1 + H2O -> galactose + GM2  (lysosome)
   Genes: LCT and GLB1L and GLB1 and TMPPE

7. MAR00835
   GM2 + GM2A -> GM2A-GM2  (lysosome)
   Genes: GM2A

8. MAR00836, EC 3.2.1.52
   GM2A-GM2 + H2O -> GM2A + GM3 + N-acetylgalactosamine  (lysosome)
   Genes: HEXB or HEXD or HEXA

9. MAR00826, EC 3.2.1.18
   GM3 + H2O -> LacCer pool + N-acetylneuraminate  (lysosome)
   Genes: NEU2 or NEU3 or NEU4 or NEU1

10. MAR00914, EC 3.2.1.46
   H2O + psychosine -> galactose + sphingosine  (lysosome)
   Genes: GALC
   Evidence: PMID 8281145

11. MAR00919, EC 2.4.1.45
   ceramide pool + UDP-galactose -> D-galactosyl-N-acylsphingosine + H+ + UDP  (cytosol)
   Genes: UGT8
   Evidence: PMID 9125199, 423891, 423891, 423891, 9125199, 9125199

12. MAR00924, EC 2.4.1.-
   D-galactosyl-N-acylsphingosine + UDP-galactose -> digalactosylceramide + H+ + UDP  (cytosol)
   Genes: GLT8D1 or B4GALT7 or PIGV or PIGB or POMGNT1 or B4GALT1 or UGGT2 or GALNTL5 or GALNT7 or B4GALT2 or A4GNT or B4GALT6 or PIGZ or GLT8D2 or B4GALT4 or GCNT7 or STT3A or UGGT1 or B4GALNT3 or PIGM or OGT or GBGT1 or B3GNT7 or B4GALT5 or B4GALT3 or B3GALT2 or B3GALNT2 or POGLUT1 or STT3B or B4GALNT2 or MGAT5B or B3GNT2 or B3GALT1 or FUT9 or POFUT3 or QTGAL or B3GNT4 or B3GNT5 or B3GNT8 or B3GNT3 or FUT7 or B4GALNT4 or B3GALT5 or B3GLCT or ALG1L1P or FUT4 or POFUT4 or B3GNT6 or GLT6D1 or MGAT4D or B3GNT9 or ALG1L2
   Evidence: PMID 7930586, 7930586, 7930586

13. MAR00920, EC 2.4.1.45
   ceramide pool + UDP-galactose -> D-galactosyl-N-acylsphingosine + H+ + UDP  (Golgi apparatus)
   Genes: UGT8
   Evidence: PMID 9125199, 423891, 423891, 423891, 9125199, 9125199

14. MAR00925, EC 2.4.1.-
   D-galactosyl-N-acylsphingosine + UDP-galactose -> digalactosylceramide + H+ + UDP  (Golgi apparatus)
   Genes: GLT8D1 or B4GALT7 or PIGV or PIGB or POMGNT1 or B4GALT1 or UGGT2 or GALNTL5 or GALNT7 or B4GALT2 or A4GNT or B4GALT6 or PIGZ or GLT8D2 or B4GALT4 or GCNT7 or STT3A or UGGT1 or B4GALNT3 or PIGM or OGT or GBGT1 or B3GNT7 or B4GALT5 or B4GALT3 or B3GALT2 or B3GALNT2 or POGLUT1 or STT3B or B4GALNT2 or MGAT5B or B3GNT2 or B3GALT1 or FUT9 or POFUT3 or QTGAL or B3GNT4 or B3GNT5 or B3GNT8 or B3GNT3 or FUT7 or B4GALNT4 or B3GALT5 or B3GLCT or ALG1L1P or FUT4 or POFUT4 or B3GNT6 or GLT6D1 or MGAT4D or B3GNT9 or ALG1L2
   Evidence: PMID 7930586, 7930586, 7930586 Closed in the default model.

15. MAR00921, EC 2.4.1.45
   ceramide pool + UDP-galactose -> D-galactosyl-N-acylsphingosine + H+ + UDP  (endoplasmic reticulum)
   Genes: UGT8
   Evidence: PMID 9125199, 423891, 423891, 423891, 9125199, 9125199

16. MAR00926, EC 2.4.1.-
   glucosylceramide pool + UDP-galactose -> H+ + LacCer pool + UDP  (cytosol)
   Genes: GLT8D1 or B4GALT7 or PIGV or PIGB or POMGNT1 or B4GALT1 or UGGT2 or GALNTL5 or GALNT7 or B4GALT2 or A4GNT or B4GALT6 or PIGZ or GLT8D2 or B4GALT4 or GCNT7 or STT3A or UGGT1 or B4GALNT3 or PIGM or OGT or GBGT1 or B3GNT7 or B4GALT5 or B4GALT3 or B3GALT2 or B3GALNT2 or POGLUT1 or STT3B or B4GALNT2 or MGAT5B or B3GNT2 or B3GALT1 or FUT9 or POFUT3 or QTGAL or B3GNT4 or B3GNT5 or B3GNT8 or B3GNT3 or FUT7 or B4GALNT4 or B3GALT5 or B3GLCT or ALG1L1P or FUT4 or POFUT4 or B3GNT6 or GLT6D1 or MGAT4D or B3GNT9 or ALG1L2
   Evidence: PMID 11172001, 11172001, 11172001 Closed in the default model.

17. N-Acylsphingosine Galactosyltransferase (MAR03248), EC 2.4.1.47
   UDP-galactose + ceramide pool -> H+ + UDP + D-galactosyl-N-acylsphingosine  (extracellular)
   Evidence: PMID 423891, 9125199 Closed in the default model.

18. N-Acylsphingosine Galactosyltransferase (MAR03249), EC 2.4.1.47
   UDP-galactose + ceramide pool -> H+ + UDP + D-galactosyl-N-acylsphingosine  (nucleus)
   Evidence: PMID 423891, 9125199 Closed in the default model.

19. MAR00790, EC 3.1.6.8
   H2O + sulfatide -> D-galactosyl-N-acylsphingosine + H+ + sulfate  (lysosome)
   Genes: ARSD or ARSA or ARSL Closed in the default model.

20. MAR00792, EC 2.8.2.11
   D-galactosyl-N-acylsphingosine + PAPS -> H+ + PAP + sulfatide  (lysosome)
   Genes: GAL3ST1 Closed in the default model.

21. MAR00793, EC 3.2.1.46
   D-galactosyl-N-acylsphingosine + H2O -> ceramide pool + glucose  (lysosome)
   Genes: GALC